seed.pwy53 in an organism or community that the file does not name
Subsystem of Methanothermobacter_A_sp_ (MetabioinfomicsLab/Sanguineti_2025_code), a genome-scale metabolic model of an organism or community that the file does not name. It holds 12 reactions and 5 genes.

- 2-Oxoglutarate + L-Aspartate ⇌ Oxaloacetate + L-Glutamate in the cytosol. L-Aspartate:2-oxoglutarate aminotransferase (EC 2.6.1.1), encoded by mca_mca_bin_63425_contig_180027_48_1082.
- 2-Oxoglutarate + L-Phenylalanine ⇌ L-Glutamate + Phenylpyruvate in the cytosol. L-Phenylalanine:2-oxoglutarate aminotransferase (EC 2.6.1.1), encoded by mca_mca_bin_63425_contig_11474_1425_334 or mca_mca_bin_63425_contig_180027_48_1082.
- 2-Oxoglutarate + L-Tyrosine ⇌ L-Glutamate + p-hydroxyphenylpyruvate in the cytosol. L-Tyrosine:2-oxoglutarate aminotransferase (EC 2.6.1.1), encoded by mca_mca_bin_63425_contig_11474_1425_334 or mca_mca_bin_63425_contig_180027_48_1082.
- 2-Oxoglutarate + L-Cysteine ⇌ L-Glutamate + Mercaptopyruvate in the cytosol. L-Cysteine:2-oxoglutarate aminotransferase (EC 2.6.1.1), encoded by mca_mca_bin_63425_contig_180027_48_1082.
- 2-Oxoglutarate + L-Cysteate ⇌ L-Glutamate + 3-Sulfopyruvate in the cytosol. L-Cysteate:2-oxoglutarate aminotransferase (EC 2.6.1.1), encoded by mca_mca_bin_63425_contig_180027_48_1082.
- 2-Oxoglutarate + 3-Sulfinoalanine ⇌ L-Glutamate + 3-Sulfinopyruvate in the cytosol. 3-Sulfino-L-alanine:2-oxoglutarate aminotransferase (EC 2.6.1.1), encoded by mca_mca_bin_63425_contig_180027_48_1082.
- 2-Oxoglutarate + (2S,4R)-2-amino-4-hydroxypentanedioate ⇌ L-Glutamate + (2R)-2-hydroxy-4-oxopentanedioate in the cytosol. L-erythro-4-Hydroxyglutamate:2-oxoglutarate aminotransferase (EC 2.6.1.1), encoded by mca_mca_bin_63425_contig_180027_48_1082.
- H2O + O-Phospho-L-homoserine ⇌ Phosphate + L-Threonine in the cytosol. O-phospho-L-homoserine phosphate-lyase (adding water;L-threonine-forming) (EC 4.2.3.1), encoded by mca_mca_bin_63425_contig_171203_2258_3289.
- 2-Phospho-D-glycerate ⇌ 3-Phosphoglycerate in the cytosol. 2-Phospho-D-glycerate 2,3-phosphomutase (EC 5.4.2.1, 2.7.5.3), encoded by mca_mca_bin_63425_contig_153007_8527_7352.
- H+ + 1,3-Bisphospho-D-glycerate → DPG in the cytosol. 3-phospho-D-glycerate 1,2-phosphomutase (EC 5.4.2.1, 2.7.5.3), encoded by mca_mca_bin_63425_contig_153007_8527_7352.
- Phosphate + NADP + L-Aspartate4-semialdehyde ⇌ H+ + NADPH + 4-Phospho-L-aspartate in the cytosol. L-Aspartate-4-semialdehyde:NADP+ oxidoreductase (phosphorylating) (EC 1.2.1.11), encoded by mca_mca_bin_63425_contig_75396_1853_3250.
- H2O + 4-(Phosphonooxy)-threonine ⇌ Phosphate + 4-Hydroxy-L-threonine in the cytosol. O-Phospho-4-hydroxy-L-threonine phospho-lyase (adding water) (EC 4.2.3.1), encoded by mca_mca_bin_63425_contig_171203_2258_3289.